One subsystem of Gut microbiome atlas model msp_0970, a genome-scale metabolic model of Collinsella bouchesdurhonensis (metagenomic species pangenome msp_0970): 4 reactions.
The model file names no subsystems; reactions are grouped by the subsystem or pathway that their identifiers have in BiGG, VMH, KEGG or MetaCyc, so a group may be only a fragment of its pathway.

1. beta-D-Galactosyl-1,4-beta-D-glucosylceramide galactohydrolase, EC 3.2.1.23
   H2O + LacCer => beta D-Galactose + Glucocerebroside  (cytosol)

2. D-Glucosyl-N-acylsphingosine glucohydrolase, EC 3.2.1.45
   H2O + Glucocerebroside => D-Glucose + Ceramide  (cytosol)

3. Acylneuraminyl hydrolase, EC 3.2.1.18
   H2O + GM4 => Neu5Ac + Cerebroside  (cytosol)

4. beta-D-Galactosyl-1,4-beta-D-glucosylceramide galactohydrolase, EC 3.2.1.23
   H2O + LacCer => Galactose + Glucocerebroside  (cytosol)

Subsystem: Sphingolipid metabolism